Metabolic pathways - Corynebacterium diphtheriae 241 (part 5 of 5)
KEGG pathway cdp01100
Organism: Corynebacterium diphtheriae 241 (Prokaryotes > Bacteria > Actinomycetota > Corynebacterium)
Projected from a reference pathway through KEGG orthologs, so not all of it need apply to this organism.

[Further reactions]
dUTP <=> UTP. UTP + Formate <=> dUTP + CO2 + H2O (R11635, EC 1.1.98.6). Catalysed by ribonucleoside-triphosphate reductase (formate): CD241_0404.
CTP <=> dCTP. CTP + Formate <=> dCTP + CO2 + H2O (R11636, EC 1.1.98.6). Catalysed by ribonucleoside-triphosphate reductase (formate): CD241_0404.
L-Serine <=> Dehydroalanine. L-Serine <=> Dehydroalanine + H2O (R00590, EC 4.3.1.17). Catalysed by L-serine dehydratase: sdaA.
L-Serine <=> 5,10-Methylenetetrahydromethanopterin. L-Serine + 5,6,7,8-Tetrahydromethanopterin <=> 5,10-Methylenetetrahydromethanopterin + Glycine + H2O (R09099, EC 2.1.2.1). Catalysed by glycine hydroxymethyltransferase: glyA.
Chitobiose <=> N-Acetyl-D-glucosamine. Chitobiose + H2O <=> 2 N-Acetyl-D-glucosamine (R00022, EC 3.2.1.52). Catalysed by beta-N-acetylhexosaminidase: CD241_2060.
Uroporphyrinogen I <=> Coproporphyrinogen I. Uroporphyrinogen I <=> Coproporphyrinogen I + 4 CO2 (R04972, EC 4.1.1.37). Catalysed by uroporphyrinogen decarboxylase: hemE.
Protoporphyrin <=> Magnesium protoporphyrin. ATP + Protoporphyrin + Magnesium cation + H2O <=> ADP + Orthophosphate + Magnesium protoporphyrin + 2 H+ (R03877, EC 6.6.1.1). Catalysed by magnesium chelatase subunit I: chlI2 (CD241_1436).
Heme <=> Heme O. Heme + H2O + trans,trans-Farnesyl diphosphate <=> Heme O + Diphosphate (R07411, EC 2.5.1.141). Catalysed by heme o synthase: ctaB (CD241_1231).
Heme O <=> Heme A. Heme O + H2O + 2 Acceptor <=> Heme A + 2 Reduced acceptor (R07412, EC 1.17.99.9). Catalysed by heme a synthase: ctaA (CD241_1230).
Heme <=> Biliverdin. Heme + 6 Reduced ferredoxin + 3 Oxygen + 6 H+ <=> Biliverdin + Fe2+ + CO + 6 Oxidized ferredoxin + 3 H2O (R11579, EC 1.14.15.20). Catalysed by heme oxygenase (biliverdin-producing, ferredoxin): hmuO (CD241_1603).
Hydroxyproline <=> L-1-Pyrroline-3-hydroxy-5-carboxylate. Hydroxyproline + NAD+ <=> L-1-Pyrroline-3-hydroxy-5-carboxylate + NADH + H+ (R03291, EC 1.5.1.2). Catalysed by pyrroline-5-carboxylate reductase: proC.
Hydroxyproline <=> L-1-Pyrroline-3-hydroxy-5-carboxylate. Hydroxyproline + NADP+ <=> L-1-Pyrroline-3-hydroxy-5-carboxylate + NADPH + H+ (R03293, EC 1.5.1.2). Catalysed by pyrroline-5-carboxylate reductase: proC.
alpha-D-Ribose 1-phosphate <=> D-Ribose 5-phosphate (R01057, EC 5.4.2.2). Catalysed by phosphoglucomutase: pgm.
UMP <=> UTP. UTP + H2O <=> UMP + Diphosphate (R00662, EC 3.6.1.-). Catalysed by nucleoside triphosphate pyrophosphatase: maf.
UMP <=> Uridine. UMP + H2O <=> Uridine + Orthophosphate (R00963, EC 3.1.3.5). Catalysed by 5'-nucleotidase: CD241_1626.
UMP <=> Uracil. UMP + Diphosphate <=> Uracil + 5-Phospho-alpha-D-ribose 1-diphosphate (R00966, EC 2.4.2.9). Catalysed by uracil phosphoribosyltransferase: upp (CD241_0582); pyrimidine operon attenuation protein / uracil phosphoribosyltransferase: pyrR (CD241_1265).
Thiamin diphosphate <=> Thiamin monophosphate. Thiamin diphosphate + H2O <=> Thiamin monophosphate + Orthophosphate (R00615, EC 3.6.1.-). Catalysed by ribosome biogenesis GTPase / thiamine phosphate phosphatase: CD241_0643.
Thiamin diphosphate <=> Thiamin triphosphate. Thiamin diphosphate + ADP <=> Thiamin triphosphate + AMP (R11319, EC 2.7.4.3). Catalysed by adenylate kinase: adk.
Inositol 1-phosphate <=> myo-Inositol. Inositol 1-phosphate + H2O <=> myo-Inositol + Orthophosphate (R01185, EC 3.1.3.25). Catalysed by myo-inositol-1(or 4)-monophosphatase: suhB, impA.
1-Phosphatidyl-D-myo-inositol <=> Phosphatidyl-myo-inositol monomannoside. GDP-D-mannose + 1-Phosphatidyl-D-myo-inositol <=> GDP + Phosphatidyl-myo-inositol monomannoside (R12038, EC 2.4.1.345). Catalysed by phosphatidyl-myo-inositol alpha-mannosyltransferase: pimA (CD241_1326).
Triacylated phosphatidyl-myo-inositol monomannoside <=> Triacylated phosphatidyl-myo-inositol dimannoside. GDP-D-mannose + Triacylated phosphatidyl-myo-inositol monomannoside <=> GDP + Triacylated phosphatidyl-myo-inositol dimannoside (R12041, EC 2.4.1.346). Catalysed by phosphatidyl-myo-inositol dimannoside synthase: pimB' (CD241_1556).
Phosphatidyl-myo-inositol monomannoside <=> Phosphatidyl-myo-inositol dimannoside. GDP-D-mannose + Phosphatidyl-myo-inositol monomannoside <=> GDP + Phosphatidyl-myo-inositol dimannoside (R12040, EC 2.4.1.346). Catalysed by phosphatidyl-myo-inositol dimannoside synthase: pimB'.
2-Polyprenyl-6-methoxy-1,4-benzoquinone <=> 2-Polyprenyl-3-methyl-6-methoxy-1,4-benzoquinone. 2-Polyprenyl-6-methoxy-1,4-benzoquinone + S-Adenosyl-L-methionine <=> 2-Polyprenyl-3-methyl-6-methoxy-1,4-benzoquinone + S-Adenosyl-L-homocysteine (R08774). Catalysed by demethylmenaquinone methyltransferase / 2-methoxy-6-polyprenyl-1,4-benzoquinol methylase: ubiE.
Links Ubiquinol and Ubiquinone. 2 Ubiquinol + Oxygen + 4 H+ <=> 2 Ubiquinone + 2 H2O + 4 H+ (R11325, EC 7.1.1.7). Catalysed by cytochrome bd ubiquinol oxidase subunit I: CD241_1810; cytochrome bd ubiquinol oxidase subunit II: CD241_1811.
meso-2,6-Diaminoheptanedioate <=> UDP-N-acetylmuramoyl-L-alanyl-gamma-D-glutamyl-meso-2,6-diaminopimelate. ATP + UDP-N-acetylmuramoyl-L-alanyl-D-glutamate + meso-2,6-Diaminoheptanedioate <=> ADP + Orthophosphate + UDP-N-acetylmuramoyl-L-alanyl-gamma-D-glutamyl-meso-2,6-diaminopimelate (R02788, EC 6.3.2.13). Catalysed by UDP-N-acetylmuramoyl-L-alanyl-D-glutamate--2,6-diaminopimelate ligase: murE (CD241_1539).
UDP-N-acetylmuramoyl-L-alanyl-gamma-D-glutamyl-meso-2,6-diaminopimelate <=> UDP-N-acetylmuramoyl-L-alanyl-D-glutamyl-6-carboxy-L-lysyl-D-alanyl-D-alanine. ATP + UDP-N-acetylmuramoyl-L-alanyl-gamma-D-glutamyl-meso-2,6-diaminopimelate + D-Alanyl-D-alanine <=> ADP + Orthophosphate + UDP-N-acetylmuramoyl-L-alanyl-D-glutamyl-6-carboxy-L-lysyl-D-alanyl-D-alanine (R04617, EC 6.3.2.10). Catalysed by UDP-N-acetylmuramoyl-tripeptide--D-alanyl-D-alanine ligase: murF (CD241_1538).
UDP-N-acetylmuramoyl-L-alanyl-D-glutamyl-6-carboxy-L-lysyl-D-alanyl-D-alanine <=> Undecaprenyl-diphospho-N-acetylmuramoyl-L-alanyl-D-glutamyl-meso-2,6-diaminopimeloyl-D-alanyl-D-alanine. UDP-N-acetylmuramoyl-L-alanyl-D-glutamyl-6-carboxy-L-lysyl-D-alanyl-D-alanine + di-trans,poly-cis-Undecaprenyl phosphate <=> UMP + Undecaprenyl-diphospho-N-acetylmuramoyl-L-alanyl-D-glutamyl-meso-2,6-diaminopimeloyl-D-alanyl-D-alanine (R05630, EC 2.7.8.13). Catalysed by phospho-N-acetylmuramoyl-pentapeptide-transferase: mraY (CD241_1537).
Undecaprenyl-diphospho-N-acetylmuramoyl-L-alanyl-D-glutamyl-meso-2,6-diaminopimeloyl-D-alanyl-D-alanine <=> Undecaprenyl-diphospho-N-acetylmuramoyl-(N-acetylglucosamine)-L-alanyl-D-glutamyl-meso-2,6-diaminopimeloyl-D-alanyl-D-alanine. Undecaprenyl-diphospho-N-acetylmuramoyl-L-alanyl-D-glutamyl-meso-2,6-diaminopimeloyl-D-alanyl-D-alanine + UDP-N-acetyl-alpha-D-glucosamine <=> Undecaprenyl-diphospho-N-acetylmuramoyl-(N-acetylglucosamine)-L-alanyl-D-glutamyl-meso-2,6-diaminopimeloyl-D-alanyl-D-alanine + UDP (R05032, EC 2.4.1.227). Catalysed by UDP-N-acetylglucosamine--N-acetylmuramyl-(pentapeptide) pyrophosphoryl-undecaprenol N-acetylglucosamine transferase: murG (CD241_1534).
Sucrose <=> D-Glucose + D-Fructose. Sucrose + H2O <=> D-Fructose + D-Glucose (R00801, EC 3.2.1.20, 3.2.1.26). Catalysed by alpha-glucosidase: CD241_0469; beta-fructofuranosidase: CD241_0897.
UDP-glucose <=> alpha,alpha'-Trehalose 6-phosphate. UDP-glucose + alpha-D-Glucose 6-phosphate <=> UDP + alpha,alpha'-Trehalose 6-phosphate (R02737, EC 2.4.1.15). Catalysed by trehalose 6-phosphate synthase: otsA (CD241_1859).
alpha,alpha'-Trehalose 6-phosphate <=> alpha,alpha-Trehalose. alpha,alpha'-Trehalose 6-phosphate + H2O <=> alpha,alpha-Trehalose + Orthophosphate (R02778, EC 3.1.3.12). Catalysed by trehalose 6-phosphate phosphatase: otsB (CD241_1861).
3-Hydroxyanthranilate <=> Cinnavalininate. 2 3-Hydroxyanthranilate + 4 Oxygen <=> Cinnavalininate + 2 Superoxide + 2 Hydrogen peroxide + 2 H+ (R02670, EC 1.11.1.6). Catalysed by catalase: katA (CD241_0234).
Nicotinate D-ribonucleotide <=> Nicotinate. Nicotinate D-ribonucleotide + Diphosphate + ADP + Orthophosphate <=> Nicotinate + 5-Phospho-alpha-D-ribose 1-diphosphate + ATP + H2O + H+ (R01724, EC 6.3.4.21). Catalysed by nicotinate phosphoribosyltransferase: CD241_1764.
Nicotinate <=> Nicotinamide. Nicotinamide + H2O <=> Nicotinate + Ammonia (R01268, EC 3.5.1.19). Catalysed by nicotinamidase/pyrazinamidase: CD241_1746.
Nicotinate D-ribonucleotide <=> Deamino-NAD+. Deamino-NAD+ + H2O <=> AMP + Nicotinate D-ribonucleotide (R03004, EC 3.6.1.22). Catalysed by NAD+ diphosphatase: CD241_0661.
Nicotinate D-ribonucleotide <=> Nicotinate D-ribonucleoside. Nicotinate D-ribonucleotide + H2O <=> Nicotinate D-ribonucleoside + Orthophosphate (R03346, EC 3.1.3.5). Catalysed by 5'-nucleotidase: CD241_1626.
Nicotinate D-ribonucleoside <=> Nicotinate. Nicotinate D-ribonucleoside + Orthophosphate <=> Nicotinate + alpha-D-Ribose 1-phosphate + H+ (R02295, EC 2.4.2.1). Catalysed by purine-nucleoside phosphorylase: deoD.
NAD+ <=> NADP+. ATP + NAD+ <=> ADP + NADP+ (R00104, EC 2.7.1.23). Catalysed by NAD+ kinase: ppnK (CD241_1112).
dGDP <=> dGTP. dGTP + Pyruvate <=> dGDP + Phosphoenolpyruvate (R01858, EC 2.7.1.40). Catalysed by pyruvate kinase: pyk.
dGDP <=> dGMP. ATP + dGMP <=> ADP + dGDP (R02090, EC 2.7.4.8). Catalysed by guanylate kinase: gmk.
dCDP <=> dCMP. ATP + dCMP <=> ADP + dCDP (R01665, EC 2.7.4.25). Catalysed by CMP/dCMP kinase: cmk.
L-Alanine <=> D-Alanine (R00401, EC 5.1.1.1). Catalysed by alanine racemase: alr (CD241_0505).
Indole <=> L-Tryptophan. L-Serine + Indole <=> L-Tryptophan + H2O (R00674, EC 4.2.1.20). Catalysed by tryptophan synthase alpha chain: trpA; tryptophan synthase beta chain: trpB1, trpB2.
Pyridoxamine phosphate <=> Pyridoxamine. ATP + Pyridoxamine <=> ADP + Pyridoxamine phosphate (R02493, EC 2.7.1.35). Catalysed by pyridoxine kinase: CD241_1647.
D-Gluconic acid <=> 6-Phospho-D-gluconate. ATP + D-Gluconic acid <=> ADP + 6-Phospho-D-gluconate (R01737, EC 2.7.1.12). Catalysed by gluconokinase: gntK (CD241_0208).
O-Phospho-L-serine <=> L-Cysteine. O-Phospho-L-serine + Hydrogen sulfide <=> L-Cysteine + Orthophosphate (R07274, EC 2.5.1.47). Catalysed by cysteine synthase: cysK.
dTTP <=> dTMP. dTTP + H2O <=> dTMP + Diphosphate (R11323, EC 3.6.1.-). Catalysed by nucleoside triphosphate pyrophosphatase: maf.
Thymidine <=> dTMP. dTMP + H2O <=> Thymidine + Orthophosphate (R01569, EC 3.1.3.5). Catalysed by 5'-nucleotidase: CD241_1626.
7,8-Diaminononanoate <=> 8-Amino-7-(carboxyamino)nonanoate. 7,8-Diaminononanoate + CO2 <=> 8-Amino-7-(carboxyamino)nonanoate (R12933, EC 6.3.3.3). Catalysed by dethiobiotin synthetase: bioD1, bioD.
Biotin <=> Biotinyl-5'-AMP. ATP + Biotin <=> Diphosphate + Biotinyl-5'-AMP (R01074, EC 6.3.4.15). Catalysed by BirA family transcriptional regulator, biotin operon repressor / biotin---[acetyl-CoA-carboxylase] ligase: birA (CD241_0601).
Biotinyl-5'-AMP <=> Holo-[carboxylase]. Biotinyl-5'-AMP + Apo-[carboxylase] <=> AMP + Holo-[carboxylase] (R05145, EC 6.3.4.15). Catalysed by BirA family transcriptional regulator, biotin operon repressor / biotin---[acetyl-CoA-carboxylase] ligase: birA.
HCO3- <=> CO2. HCO3- + H+ <=> CO2 + H2O (R10092, EC 4.2.1.1). Catalysed by carbonic anhydrase: bca (CD241_1872).
ADP-glucose <=> alpha-Maltose 1-phosphate. ADP-glucose + D-Glucose 1-phosphate <=> ADP + alpha-Maltose 1-phosphate (R11530, EC 2.4.1.342). Catalysed by alpha-maltose-1-phosphate synthase: glgA (CD241_0899).
alpha-Maltose 1-phosphate <=> Amylose. alpha-Maltose 1-phosphate + Amylose(n) <=> Orthophosphate + Amylose(n+2) (R09994, EC 2.4.99.16). Catalysed by starch synthase (maltosyl-transferring): glgE (CD241_0975).
Maltose <=> D-Glucose. Maltose + H2O <=> 2 D-Glucose (R00028, EC 3.2.1.20). Catalysed by alpha-glucosidase: CD241_0469.
Maltose <=> D-Glucose. Amylose + n D-Glucose <=> n Maltose (R05196, EC 2.4.1.25). Catalysed by 4-alpha-glucanotransferase: malQ.
Tetrahydrobiopterin <=> 7,8-Dihydrobiopterin. Tetrahydrobiopterin + NADP+ <=> 7,8-Dihydrobiopterin + NADPH + H+ (R11765, EC 1.5.1.3). Catalysed by dihydrofolate reductase: CD241_0738.
Galactosylceramide <=> GM4. Galactosylceramide + N-Acetylneuraminate <=> GM4 + H2O (R04018, EC 3.2.1.18). Catalysed by sialidase-1: CD241_0285, nanH (CD241_0480).
Reduced FMN <=> FMN. Reduced FMN + NADP+ <=> FMN + NADPH + H+ (R05706, EC 1.5.1.38). Catalysed by FMN reductase: CD241_1383; FMN reductase (NADPH): nfrA (CD241_0219).
Propanoate <=> Propanoyl phosphate. ATP + Propanoate <=> ADP + Propanoyl phosphate (R01353, EC 2.7.2.1). Catalysed by acetate kinase: ackA.
D-Tagatose 6-phosphate <=> D-Tagatose 1,6-bisphosphate. D-Tagatose 6-phosphate + ATP <=> D-Tagatose 1,6-bisphosphate + ADP (R03236, EC 2.7.1.11). Catalysed by ATP-dependent phosphofructokinase / diphosphate-dependent phosphofructokinase: pfkA.
myo-Inositol 4-phosphate <=> myo-Inositol. myo-Inositol 4-phosphate + H2O <=> myo-Inositol + Orthophosphate (R01186, EC 3.1.3.25). Catalysed by myo-inositol-1(or 4)-monophosphatase: suhB, impA.
3,4-Dihydroxymandelaldehyde <=> 3,4-Dihydroxyphenylethyleneglycol. 3,4-Dihydroxyphenylethyleneglycol + NAD+ <=> 3,4-Dihydroxymandelaldehyde + NADH + H+ (R04880, EC 1.1.1.1). Catalysed by alcohol dehydrogenase, propanol-preferring: adhA.
3'-Phosphoadenylyl sulfate <=> Adenylyl sulfate. 3'-Phosphoadenylyl sulfate + H2O <=> Adenylyl sulfate + Orthophosphate (R00508, EC 3.1.3.7). Catalysed by 3'(2'), 5'-bisphosphate nucleotidase: cysQ (CD241_0740).
UDP-L-arabinose <=> UDP-L-arabinofuranose (R09009, EC 5.4.99.9). Catalysed by UDP-galactopyranose mutase: glf.
Raffinose <=> Melibiose. Raffinose + H2O <=> Melibiose + D-Fructose (R02410, EC 3.2.1.26). Catalysed by beta-fructofuranosidase: CD241_0897.
Stachyose <=> D-Gal alpha 1->6D-Gal alpha 1->6D-Glucose. Stachyose + H2O <=> D-Gal alpha 1->6D-Gal alpha 1->6D-Glucose + D-Fructose (R03635, EC 3.2.1.26). Catalysed by beta-fructofuranosidase: CD241_0897.
sn-Glycerol 3-phosphate <=> Glycerol. sn-Glycerol 3-phosphate + H2O <=> Glycerol + Orthophosphate (R00841, EC 3.1.3.21). Catalysed by glycerol-1-phosphatase: CD241_1109.
sn-Glycerol 3-phosphate <=> Glycerone phosphate. sn-Glycerol 3-phosphate + NAD+ <=> Glycerone phosphate + NADH + H+ (R00842, EC 1.1.1.94). Catalysed by glycerol-3-phosphate dehydrogenase (NAD(P)+): gpsA (CD241_1041).
sn-Glycerol 3-phosphate <=> Glycerone phosphate. sn-Glycerol 3-phosphate + NADP+ <=> Glycerone phosphate + NADPH + H+ (R00844, EC 1.1.1.94). Catalysed by glycerol-3-phosphate dehydrogenase (NAD(P)+): gpsA.
sn-Glycerol 3-phosphate <=> Glycerol. ATP + Glycerol <=> ADP + sn-Glycerol 3-phosphate (R00847, EC 2.7.1.30). Catalysed by glycerol kinase: glpK (CD241_2125).
sn-Glycerol 3-phosphate <=> Glycerone phosphate. sn-Glycerol 3-phosphate + FAD <=> Glycerone phosphate + FADH2 (R00848, EC 1.1.5.3). Catalysed by glycerol-3-phosphate dehydrogenase: glpD (CD241_2127).
N-Acetyl-D-glucosamine 6-phosphate <=> D-Glucosamine 6-phosphate. N-Acetyl-D-glucosamine 6-phosphate + H2O <=> D-Glucosamine 6-phosphate + Acetate (R02059, EC 3.5.1.25). Catalysed by N-acetylglucosamine-6-phosphate deacetylase: CD241_0457.
N-Acetyl-D-glucosamine 6-phosphate <=> N-Acetyl-D-mannosamine 6-phosphate (R02087, EC 5.1.3.9). Catalysed by N-acylglucosamine-6-phosphate 2-epimerase: CD241_0456.
CDP-diacylglycerol <=> Phosphatidylglycerophosphate. CDP-diacylglycerol + sn-Glycerol 3-phosphate <=> CMP + Phosphatidylglycerophosphate (R01801, EC 2.7.8.5). Catalysed by CDP-diacylglycerol---glycerol-3-phosphate 3-phosphatidyltransferase: pgsA2 (CD241_1404).
Cardiolipin <=> Phosphatidylglycerol. 2 Phosphatidylglycerol <=> Cardiolipin + Glycerol (R07390, EC 2.7.8.-). Catalysed by cardiolipin synthase A/B: cls (CD241_1943).
D-Glucose 6-phosphate <=> D-Glucose. ATP + D-Glucose <=> ADP + D-Glucose 6-phosphate (R00299, EC 2.7.1.2). Catalysed by glucokinase: CD241_0455, glk.
D-Glucose 6-phosphate <=> D-Fructose 6-phosphate (R00771, EC 5.3.1.9). Catalysed by glucose-6-phosphate isomerase: pgi.
D-Glucose 6-phosphate <=> 1D-myo-Inositol 3-phosphate (R07324, EC 5.5.1.4). Catalysed by myo-inositol-1-phosphate synthase: CD241_0113.
Cys-Gly <=> Glycine + L-Cysteine. Cys-Gly + H2O <=> L-Cysteine + Glycine (R00899, EC 3.4.11.1, 3.4.11.2). Catalysed by leucyl aminopeptidase: pepB (CD241_1572); aminopeptidase N: pepN (CD241_1730).
R-S-Cysteinylglycine <=> S-Substituted L-cysteine. R-S-Cysteinylglycine + H2O <=> S-Substituted L-cysteine + Glycine (R04951, EC 3.4.11.1, 3.4.11.2). Catalysed by leucyl aminopeptidase: pepB; aminopeptidase N: pepN.
Glutathione disulfide <=> Glutathione. Hydrogen peroxide + 2 Glutathione <=> Glutathione disulfide + 2 H2O (R00274, EC 1.11.1.9). Catalysed by glutathione peroxidase: gpx (CD241_1837).
L-Asparagine <=> L-Aspartate. L-Asparagine + H2O <=> L-Aspartate + Ammonia (R00485, EC 3.5.1.1). Catalysed by L-asparaginase: CD241_0431, ansA (CD241_1524).
L-Asparagine <=> L-Aspartate. ATP + L-Aspartate + L-Glutamine + H2O <=> AMP + Diphosphate + L-Asparagine + L-Glutamate (R00578, EC 6.3.5.4). Catalysed by asparagine synthase (glutamine-hydrolysing): ltsA (CD241_1565).
ITP <=> IMP. ITP + H2O <=> IMP + Diphosphate (R00720, EC 3.6.1.66). Catalysed by XTP/dITP diphosphohydrolase: CD241_1756.
ITP <=> IDP. ATP + IDP <=> ADP + ITP (R00722, EC 2.7.4.6). Catalysed by nucleoside-diphosphate kinase: ndk.
Ethanol <=> Acetaldehyde. Ethanol + NAD+ <=> Acetaldehyde + NADH + H+ (R00754, EC 1.1.1.1). Catalysed by alcohol dehydrogenase, propanol-preferring: adhA.
Dolichyl phosphate D-mannose <=> GDP-mannose + Dolichyl phosphate. GDP-mannose + Dolichyl phosphate <=> GDP + Dolichyl phosphate D-mannose (R01009, EC 2.4.1.83). Catalysed by dolichol-phosphate mannosyltransferase: ppm1 (CD241_1157).
D-Ribose <=> D-Ribose 5-phosphate. ATP + D-Ribose <=> ADP + D-Ribose 5-phosphate (R01051, EC 2.7.1.15). Catalysed by ribokinase: rbsK (CD241_0595).
O-Acetyl-L-homoserine <=> L-Homocysteine. O-Acetyl-L-homoserine + Hydrogen sulfide <=> L-Homocysteine + Acetate (R01287, EC 2.5.1.49). Catalysed by O-acetylhomoserine (thiol)-lyase: metY.
Cob(I)alamin <=> Cobamide coenzyme. ATP + Cob(I)alamin <=> Triphosphate + Cobamide coenzyme (R01492, EC 2.5.1.17). Catalysed by cob(I)alamin adenosyltransferase: CD241_1796; cob(I)alamin adenosyltransferase: CD241_1434.
Deoxycytidine <=> dCMP. dCMP + H2O <=> Deoxycytidine + Orthophosphate (R01664, EC 3.1.3.5). Catalysed by 5'-nucleotidase: CD241_1626.
(R)-S-Lactoylglutathione <=> (R)-Lactate. (R)-S-Lactoylglutathione + H2O <=> Glutathione + (R)-Lactate (R01736, EC 3.1.2.6). Catalysed by hydroxyacylglutathione hydrolase: CD241_1289.
O-Acetyl-L-homoserine <=> L-Homoserine. Acetyl-CoA + L-Homoserine <=> CoA + O-Acetyl-L-homoserine (R01776, EC 2.3.1.31). Catalysed by homoserine O-acetyltransferase/O-succinyltransferase: metX.
O-Acetyl-L-homoserine <=> L-Homocysteine. O-Acetyl-L-homoserine + Thiosulfate + Thioredoxin + H+ <=> L-Homocysteine + Sulfite + Thioredoxin disulfide + Acetate (R02026). Catalysed by O-acetylhomoserine (thiol)-lyase: metY.
Nicotinamide-beta-riboside <=> Nicotinamide. Nicotinamide-beta-riboside + Orthophosphate <=> Nicotinamide + alpha-D-Ribose 1-phosphate (R02294, EC 2.4.2.1). Catalysed by purine-nucleoside phosphorylase: deoD.
Nicotinamide-beta-riboside <=> Nicotinamide D-ribonucleotide. Nicotinamide D-ribonucleotide + H2O <=> Nicotinamide-beta-riboside + Orthophosphate (R02323, EC 3.1.3.5). Catalysed by 5'-nucleotidase: CD241_1626.
Nicotinamide D-ribonucleotide <=> NAD+. NAD+ + H2O <=> AMP + Nicotinamide D-ribonucleotide (R00103, EC 3.6.1.22). Catalysed by NAD+ diphosphatase: CD241_0661.
Nicotinamide D-ribonucleotide <=> NAD+. ATP + Nicotinamide D-ribonucleotide <=> Diphosphate + NAD+ (R00137, EC 2.7.7.18). Catalysed by nicotinate-nucleotide adenylyltransferase: nadD.
Nicotinamide D-ribonucleotide <=> Nicotinate D-ribonucleotide. Nicotinamide D-ribonucleotide + H2O <=> Nicotinate D-ribonucleotide + Ammonia (R02322, EC 3.5.1.42). Catalysed by nicotinamide-nucleotide amidase: cinA (CD241_1403).
Deoxyuridine <=> dUMP. dUMP + H2O <=> Deoxyuridine + Orthophosphate (R02102, EC 3.1.3.5). Catalysed by 5'-nucleotidase: CD241_1626.
Deoxyuridine <=> Uracil. Deoxyuridine + Orthophosphate <=> Uracil + 2-Deoxy-D-ribose 1-phosphate (R02484, EC 2.4.2.1). Catalysed by purine-nucleoside phosphorylase: deoD.
beta-D-Fructose 6-phosphate <=> alpha-D-Glucose 6-phosphate. alpha-D-Glucose 6-phosphate <=> beta-D-Fructose 6-phosphate (R02740, EC 5.3.1.9). Catalysed by glucose-6-phosphate isomerase: pgi.
2-Deoxy-D-ribose 5-phosphate <=> D-Glyceraldehyde 3-phosphate. 2-Deoxy-D-ribose 5-phosphate <=> D-Glyceraldehyde 3-phosphate + Acetaldehyde (R01066, EC 4.1.2.4). Catalysed by deoxyribose-phosphate aldolase: deoC (CD241_0226).
2-Deoxy-D-ribose 5-phosphate <=> Deoxyribose. 2-Deoxy-D-ribose 5-phosphate + ADP <=> Deoxyribose + ATP (R02750, EC 2.7.1.15). Catalysed by ribokinase: rbsK.
UDP-N-acetylmuramoyl-L-alanine <=> UDP-N-acetylmuramoyl-L-alanyl-D-glutamate. ATP + UDP-N-acetylmuramoyl-L-alanine + D-Glutamate <=> ADP + Orthophosphate + UDP-N-acetylmuramoyl-L-alanyl-D-glutamate (R02783, EC 6.3.2.9). Catalysed by UDP-N-acetylmuramoylalanine--D-glutamate ligase: murD (CD241_1536).
UDP-N-acetylmuramoyl-L-alanyl-gamma-D-glutamyl-L-lysine <=> UDPMurNAc(oyl-L-Ala-D-gamma-Glu-L-Lys-D-Ala-D-Ala). ATP + UDP-N-acetylmuramoyl-L-alanyl-gamma-D-glutamyl-L-lysine + D-Alanyl-D-alanine <=> ADP + Orthophosphate + UDPMurNAc(oyl-L-Ala-D-gamma-Glu-L-Lys-D-Ala-D-Ala) (R04573, EC 6.3.2.10). Catalysed by UDP-N-acetylmuramoyl-tripeptide--D-alanyl-D-alanine ligase: murF.
UDPMurNAc(oyl-L-Ala-D-gamma-Glu-L-Lys-D-Ala-D-Ala) <=> MurAc(oyl-L-Ala-D-gamma-Glu-L-Lys-D-Ala-D-Ala)-diphospho-undecaprenol. UDPMurNAc(oyl-L-Ala-D-gamma-Glu-L-Lys-D-Ala-D-Ala) + di-trans,poly-cis-Undecaprenyl phosphate <=> UMP + MurAc(oyl-L-Ala-D-gamma-Glu-L-Lys-D-Ala-D-Ala)-diphospho-undecaprenol (R05629, EC 2.7.8.13). Catalysed by phospho-N-acetylmuramoyl-pentapeptide-transferase: mraY.
MurAc(oyl-L-Ala-D-gamma-Glu-L-Lys-D-Ala-D-Ala)-diphospho-undecaprenol <=> Undecaprenyl-diphospho-N-acetylmuramoyl-(N-acetylglucosamine)-L-alanyl-gamma-D-glutamyl-L-lysyl-D-alanyl-D-alanine. MurAc(oyl-L-Ala-D-gamma-Glu-L-Lys-D-Ala-D-Ala)-diphospho-undecaprenol + UDP-N-acetyl-alpha-D-glucosamine <=> Undecaprenyl-diphospho-N-acetylmuramoyl-(N-acetylglucosamine)-L-alanyl-gamma-D-glutamyl-L-lysyl-D-alanyl-D-alanine + UDP (R05662, EC 2.4.1.227). Catalysed by UDP-N-acetylglucosamine--N-acetylmuramyl-(pentapeptide) pyrophosphoryl-undecaprenol N-acetylglucosamine transferase: murG.
Undecaprenyl-diphospho-N-acetylmuramoyl-(N-acetylglucosamine)-L-alanyl-gamma-D-glutamyl-L-lysyl-D-alanyl-D-alanine <=> Undecaprenyl-diphospho-N-acetylmuramoyl-(N-acetylglucosamine)-L-alanyl-D-isoglutaminyl-L-lysyl-D-alanyl-D-alanine. ATP + Undecaprenyl-diphospho-N-acetylmuramoyl-(N-acetylglucosamine)-L-alanyl-gamma-D-glutamyl-L-lysyl-D-alanyl-D-alanine + Ammonia <=> ADP + Orthophosphate + Undecaprenyl-diphospho-N-acetylmuramoyl-(N-acetylglucosamine)-L-alanyl-D-isoglutaminyl-L-lysyl-D-alanyl-D-alanine (R05030, EC 6.3.5.13). Catalysed by lipid II isoglutaminyl synthase (glutamine-hydrolysing): CD241_0216; lipid II isoglutaminyl synthase (glutamine-hydrolysing): CD241_0217.
XTP <=> Xanthosine 5'-phosphate. XTP + H2O <=> Xanthosine 5'-phosphate + Diphosphate (R02720, EC 3.6.1.66). Catalysed by XTP/dITP diphosphohydrolase: CD241_1756.
Pantetheine <=> Pantetheine 4'-phosphate. ATP + Pantetheine <=> ADP + Pantetheine 4'-phosphate (R02971, EC 2.7.1.33). Catalysed by type I pantothenate kinase: coaA.
3-Mercaptolactate <=> Mercaptopyruvate. 3-Mercaptolactate + NAD+ <=> Mercaptopyruvate + NADH + H+ (R03104, EC 1.1.1.27). Catalysed by L-lactate dehydrogenase: ldh, CD241_2145.
UDP-N-acetylmuramoyl-L-alanine <=> UDP-N-acetylmuramate. ATP + UDP-N-acetylmuramate + L-Alanine <=> ADP + Orthophosphate + UDP-N-acetylmuramoyl-L-alanine (R03193, EC 6.3.2.8). Catalysed by UDP-N-acetylmuramate--alanine ligase: murC (CD241_1533).
Carbamate <=> Carbamoyl phosphate. ATP + Carbamate <=> ADP + Carbamoyl phosphate (R01395, EC 6.3.5.5). Catalysed by carbamoyl-phosphate synthase large subunit: carB; carbamoyl-phosphate synthase small subunit: carA.
D-Allose 6-phosphate <=> D-Allulose 6-phosphate (R09030, EC 5.3.1.6). Catalysed by ribose 5-phosphate isomerase B: rpi.
L-Selenocysteine <=> L-Alanine + Hydrogen selenide. L-Selenocysteine + Reduced acceptor <=> Hydrogen selenide + L-Alanine + Acceptor (R03599, EC 4.4.1.16). Catalysed by cysteine desulfurase / selenocysteine lyase: sufS (CD241_1222).
Glutaminyl-tRNA <=> L-Glutamyl-tRNA(Gln). Glutaminyl-tRNA + L-Glutamate + Orthophosphate + ADP <=> L-Glutamyl-tRNA(Gln) + L-Glutamine + ATP + H2O (R03905, EC 6.3.5.7). Catalysed by aspartyl-tRNA(Asn)/glutamyl-tRNA(Gln) amidotransferase subunit A: gatA (CD241_0990); aspartyl-tRNA(Asn)/glutamyl-tRNA(Gln) amidotransferase subunit B: gatB (CD241_0999); aspartyl-tRNA(Asn)/glutamyl-tRNA(Gln) amidotransferase subunit C: gatC (CD241_0989).
GM3 <=> Lactosylceramide. Lactosylceramide + N-Acetylneuraminate <=> GM3 + H2O (R03491, EC 3.2.1.18). Catalysed by sialidase-1: CD241_0285, nanH.
L-Selenocystathionine <=> Selenohomocysteine. L-Selenocystathionine + H2O <=> Selenohomocysteine + Ammonia + Pyruvate (R04941, EC 4.4.1.13). Catalysed by cysteine-S-conjugate beta-lyase: aecD.
Selenohomocysteine <=> L-Selenomethionine. Selenohomocysteine + 5-Methyltetrahydropteroyltri-L-glutamate <=> L-Selenomethionine + Tetrahydropteroyltri-L-glutamate (R09365, EC 2.1.1.13). Catalysed by 5-methyltetrahydrofolate--homocysteine methyltransferase: metH.
L-Selenomethionine <=> Selenomethionyl-tRNA(Met). ATP + L-Selenomethionine + tRNA(Met) <=> AMP + Diphosphate + Selenomethionyl-tRNA(Met) (R04773, EC 6.1.1.10). Catalysed by methionyl-tRNA synthetase: metS (CD241_0784).
trans-3-Chloroallyl aldehyde <=> trans-3-Chloro-2-propene-1-ol. trans-3-Chloro-2-propene-1-ol + NAD+ <=> trans-3-Chloroallyl aldehyde + NADH + H+ (R05233, EC 1.1.1.1). Catalysed by alcohol dehydrogenase, propanol-preferring: adhA.
cis-3-Chloroallyl aldehyde <=> cis-3-Chloro-2-propene-1-ol. cis-3-Chloro-2-propene-1-ol + NAD+ <=> cis-3-Chloroallyl aldehyde + NADH + H+ (R05234, EC 1.1.1.1). Catalysed by alcohol dehydrogenase, propanol-preferring: adhA.
Cobalt-precorrin 3 <=> Cobalt-precorrin 4. Cobalt-precorrin 3 + S-Adenosyl-L-methionine <=> Cobalt-precorrin 4 + S-Adenosyl-L-homocysteine (R05809, EC 2.1.1.131). Catalysed by precorrin-2 C20-methyltransferase / precorrin-3B C17-methyltransferase: cobIJ.
(S)-2-Aminobutanoate <=> 2-Oxobutanoate. (S)-2-Aminobutanoate + 2-Oxoglutarate <=> 2-Oxobutanoate + L-Glutamate (R10991, EC 2.6.1.42). Catalysed by branched-chain amino acid aminotransferase: ilvE.

[Other genes on the map]
atpB (CD241_0954): F0F1 ATP synthase subunit A [K02108]
atpF (CD241_0956): F0F1 ATP synthase subunit B [K02109]
atpE (CD241_0955): F0F1 ATP synthase subunit C [K02110]
atpA (CD241_0958): F0F1 ATP synthase subunit alpha [K02111; EC 7.1.2.2, 7.2.2.1]
atpD (CD241_0960): F0F1 ATP synthase subunit beta [K02112; EC 7.1.2.2, 7.2.2.1]
atpH (CD241_0957): F0F1 ATP synthase subunit delta [K02113]
atpC (CD241_0961): F0F1 ATP synthase subunit epsilon [K02114]
atpG (CD241_0959): F0F1 ATP synthase subunit gamma [K02115]
ctaD (CD241_1770): cytochrome C oxidase subunit I [K02274; EC 7.1.1.9]
ctaC (CD241_1564): cytochrome C oxidase subunit II [K02275; EC 7.1.1.9]
ctaE (CD241_1562): cytochrome C oxidase subunit III [K02276; EC 7.1.1.9]
CD241_0458: putative isomerase [K02564; EC 3.5.99.6]
pbp2C (CD241_1540): putative penicillin-binding protein 2 [K03587; EC 3.4.16.4]
ndh (CD241_1147): NADH dehydrogenase [K03885; EC 1.6.5.9]
qcrC (CD241_1561): ubiquinol-cytochrome C reductase cytochrome C subunit [K03889; EC 7.1.1.8]
qcrA (CD241_1560): ubiquinol-cytochrome C reductase iron-sulfur protein [K03890; EC 7.1.1.8]
qcrB (CD241_1559): ubiquinol-cytochrome C reductase cytochrome B subunit [K03891; EC 7.1.1.8]
pbp2A (CD241_0045): putative secreted penicillin-binding protein 2 [K05364]
dac (CD241_0576): D-alanyl-D-alanine carboxypeptidase [K07258; EC 3.4.16.4]
CD241_1900: putative D-Ala D-Ala carboxypeptidase [K07259; EC 3.4.16.4, 3.4.21.-]
aftA (CD241_0159): arabinofuranosyl transferase A [K13686; EC 2.4.2.46]
aftB (CD241_2084): arabinofuranosyltrasnferase [K13687; EC 2.4.2.-]
CD241_0642: hypothetical protein [K22769; EC 1.14.19.-]
CD241_0641: putative oxidoreductase [K22770]
ctaF (CD241_1563): cytochrome C oxidase subunit [K27109; EC 7.1.1.9]
lytR1 (CD241_0619): membrane-bound protein [K27775]

[Modules complete in this genome]
Valine/isoleucine biosynthesis, pyruvate => valine / 2-oxobutanoate => isoleucine (M00019)
Serine biosynthesis, glycerate-3P => serine (M00020)
Cysteine biosynthesis, serine => cysteine (M00021)
Shikimate pathway, phosphoenolpyruvate + erythrose-4P => chorismate (M00022)
Tryptophan biosynthesis, chorismate => tryptophan (M00023)
C10-C20 isoprenoid biosynthesis, bacteria (M00364)
C10-C20 isoprenoid biosynthesis, archaea (M00365)
Histidine biosynthesis, PRPP => histidine (M00026)
Ornithine biosynthesis, glutamate => ornithine (M00028)
De novo purine biosynthesis, PRPP + glutamine => IMP (M00048)
Adenine ribonucleotide biosynthesis, IMP => ADP,ATP (M00049)
Guanine ribonucleotide biosynthesis, IMP => GDP,GTP (M00050)
Deoxyribonucleotide biosynthesis, ADP/GDP/CDP/UDP => dATP/dGTP/dCTP/dUTP (M00053)
beta-Oxidation, acyl-CoA synthesis (M00086)
C1-unit interconversion, prokaryotes (M00140)
Citrate cycle, first carbon oxidation, oxaloacetate => 2-oxoglutarate (M00010)
Citrate cycle, second carbon oxidation, 2-oxoglutarate => oxaloacetate (M00011)
Glycolysis, core module involving three-carbon compounds (M00002)
Gluconeogenesis, oxaloacetate => fructose-6P (M00003)
Pentose phosphate pathway (Pentose phosphate cycle) (M00004)
PRPP biosynthesis, ribose-5P => PRPP (M00005)
Pentose phosphate pathway, oxidative phase, glucose-6P => ribulose-5P (M00006)
Glycolysis (Embden-Meyerhof pathway), glucose => pyruvate (M00001)
NAD biosynthesis, aspartate => quinolinate => NAD (M00115)
Pentose phosphate pathway, non-oxidative phase, fructose-6P => ribose-5P (M00007)
Citrate cycle (TCA cycle, Krebs cycle) (M00009)
Proline biosynthesis, glutamate => proline (M00015)
Lysine biosynthesis, succinyl-DAP pathway, aspartate => lysine (M00016)
Threonine biosynthesis, aspartate => homoserine => threonine (M00018)
Coenzyme A biosynthesis, pantothenate => CoA (M00120)
Cobalamin biosynthesis, cobyrinate a,c-diamide => cobalamin (M00122)
Biotin biosynthesis, pimeloyl-ACP/CoA => biotin (M00123)
C5 isoprenoid biosynthesis, non-mevalonate pathway (M00096)
Propanoyl-CoA metabolism, propanoyl-CoA => succinyl-CoA (M00741)
Cytochrome bc1 complex respiratory unit (M00151)
Cytochrome c oxidase, prokaryotes (M00155)
UDP-Glc biosynthesis, Glc => UDP-Glc (M00549)
Betaine biosynthesis, choline => betaine (M00555)
Galactose degradation, Leloir pathway, galactose => alpha-D-glucose-1P (M00632)
UDP-Gal biosynthesis, Gal => UDP-Gal (M00554)
Isoleucine biosynthesis, threonine => 2-oxobutanoate => isoleucine (M00570)
F-type ATPase, prokaryotes and chloroplasts (M00157)
Biotin biosynthesis, BioW pathway, pimelate => pimeloyl-CoA => biotin (M00577)
Phosphate acetyltransferase-acetate kinase pathway, acetyl-CoA => acetate (M00579)
Leucine biosynthesis, 2-oxoisovalerate => 2-oxoisocaproate (M00432)
Fatty acid biosynthesis, elongation (M00083)
CAM (Crassulacean acid metabolism), dark (M00168)
Pyruvate oxidation, pyruvate => acetyl-CoA (M00307)
Arginine biosynthesis, ornithine => arginine (M00844)
dTDP-L-Rha biosynthesis, Glc-1P => dTDP-L-Rha (M00793)
Lipoic acid biosynthesis, plants and bacteria, octanoyl-ACP => dihydrolipoyl-E2/H (M00881)
Pyrimidine deoxyribonucleotide biosynthesis, UDP => dTTP (M00938)
Heme biosynthesis, bacteria, glutamyl-tRNA => coproporphyrin III => heme (M00926)
UDP-GlcNAc biosynthesis, prokaryotes, Fru-6P => UDP-GlcNAc (M00909)
Pyridoxal phosphate biosynthesis, R5P + glyceraldehyde-3P + glutamine => pyridoxal-P (M00916)
UDP-MurNAc biosynthesis, Fru-6P => UDP-MurNAc (M00995)
Galactofuranan biosynthesis, decaprenyl phosphate + UDP-GlcNAc (+ dTDP-Rha/UDP-Galf) => GL-5 (M00888)
Mycolic acid biosynthesis, meromycolic acid + alpha-carboxyacyl-CoA + trehalose => TMM => TDM/mAGP/GMM (M00887)
UDP-Galf biosynthesis, UDP-Glc => UDP-Galf (M01004)
GDP-Man biosynthesis, Fru-6P => GDP-Man (M01000)

[Related pathways]
Glycolysis / Gluconeogenesis; Citrate cycle (TCA cycle); Pentose phosphate pathway; Pentose and glucuronate interconversions; Fructose and mannose metabolism; Galactose metabolism; Ascorbate and aldarate metabolism; Fatty acid biosynthesis; Fatty acid degradation; Ubiquinone and other terpenoid-quinone biosynthesis; Oxidative phosphorylation; Arginine biosynthesis; Purine metabolism; Pyrimidine metabolism; Alanine, aspartate and glutamate metabolism; Glycine, serine and threonine metabolism; Monobactam biosynthesis; Cysteine and methionine metabolism; Valine, leucine and isoleucine degradation; Valine, leucine and isoleucine biosynthesis; Lysine biosynthesis; Lysine degradation; Arginine and proline metabolism; Carbapenem biosynthesis; Histidine metabolism; Tyrosine metabolism; Phenylalanine metabolism; Tryptophan metabolism; Phenylalanine, tyrosine and tryptophan biosynthesis; Novobiocin biosynthesis; Taurine and hypotaurine metabolism; Selenocompound metabolism; Cyanoamino acid metabolism; D-Amino acid metabolism; Glutathione metabolism; Starch and sucrose metabolism; Other glycan degradation; Other types of O-glycan biosynthesis; Mannose type O-glycan biosynthesis; Amino sugar and nucleotide sugar metabolism; Streptomycin biosynthesis; Polyketide sugar unit biosynthesis; Acarbose and validamycin biosynthesis; O-Antigen nucleotide sugar biosynthesis; O-Antigen repeat unit biosynthesis; Exopolysaccharide biosynthesis; Peptidoglycan biosynthesis; Teichoic acid biosynthesis; Glycerolipid metabolism; Inositol phosphate metabolism; Glycerophospholipid metabolism; Sphingolipid metabolism; Pyruvate metabolism; Chloroalkane and chloroalkene degradation; Naphthalene degradation; Glyoxylate and dicarboxylate metabolism; Propanoate metabolism; Butanoate metabolism; C5-Branched dibasic acid metabolism; One carbon pool by folate; Methane metabolism; Carbon fixation by Calvin cycle; Other carbon fixation pathways; Thiamine metabolism; Riboflavin metabolism; Vitamin B6 metabolism; Nicotinate and nicotinamide metabolism; Pantothenate and CoA biosynthesis; Biotin metabolism; Lipoic acid metabolism; Folate biosynthesis; Porphyrin metabolism; Terpenoid backbone biosynthesis; Nitrogen metabolism; Sulfur metabolism; Biosynthesis of unsaturated fatty acids
